B_obeum (behzadk/ParaGEM): Valine, leucine, and isoleucine metabolism
Organism: an organism or community that the file does not name
15 reactions and 14 genes.
The model file names no subsystems; reactions are grouped by the subsystem or pathway that their identifiers have in BiGG, VMH, KEGG or MetaCyc, so a group may be only a fragment of its pathway.

1. Acetolactate synthase, EC 2.2.1.6
   H+ + 2 Pyruvate -> (S)-2-Acetolactate + CO2  (cytosol)
   Genes: EDM86718_1 or (EDM85605_1 and EDM86718_1) or (EDM86718_1 and EDM88010_1) or (EDM86718_1 and EDM89151_1)

2. Ketol-acid reductoisomerase (2,3-dihydroxy-3-methylbutanoate), EC 1.1.1.86
   (R)-2,3-Dihydroxy-3-methylbutanoate + NADP+ <-> (S)-2-Acetolactate + H+ + NADPH  (cytosol)
   Genes: EDM85606_1

3. Dihydroxy-acid dehydratase (2,3-dihydroxy-3-methylbutanoate), EC 4.2.1.9
   (R)-2,3-Dihydroxy-3-methylbutanoate -> 3-Methyl-2-oxobutanoate + H2O  (cytosol)
   Genes: EDM86717_1

4. 2-isopropylmalate synthase, EC 2.3.3.13
   3-Methyl-2-oxobutanoate + Acetyl-CoA + H2O -> 3-Carboxy-3-hydroxy-4-methylpentanoate + CoA + H+  (cytosol)
   Genes: EDM85290_1

5. 2-isopropylmalate hydratase, EC 4.2.1.33
   2-Isopropylmaleate + H2O <-> 3-Carboxy-3-hydroxy-4-methylpentanoate  (cytosol)
   Genes: EDM88388_1 or (EDM88385_1 and EDM88388_1) or (EDM88386_1 and EDM88387_1) or (EDM88387_1 and EDM88388_1)

6. Valine transaminase, EC 2.6.1.6
   2-Oxoglutarate + L-Valine <-> 3-Methyl-2-oxobutanoate + L-Glutamate  (cytosol)
   Genes: EDM87908_1

7. Isoleucine transaminase, EC 2.6.1.42
   2-Oxoglutarate + L-Isoleucine <-> (S)-3-Methyl-2-oxopentanoate + L-Glutamate  (cytosol)
   Genes: EDM87908_1

8. Leucine transaminase, EC 2.6.1.67
   2-Oxoglutarate + L-Leucine <-> 4-Methyl-2-oxopentanoate + L-Glutamate  (cytosol)
   Genes: EDM87908_1

9. 3-isopropylmalate dehydrogenase, EC 1.1.1.85
   3-Carboxy-2-hydroxy-4-methylpentanoate + NAD+ -> 3-Carboxy-4-methyl-2-oxopentanoate + H+ + NADH  (cytosol)
   Genes: EDM86716_1

10. 2-Oxo-4-methyl-3-carboxypentanoate decarboxylation, EC 1.1.1.85
   3-Carboxy-4-methyl-2-oxopentanoate + H+ -> 4-Methyl-2-oxopentanoate + CO2  (cytosol)
   Genes: EDM86716_1 (can also be spontaneous)

11. 3-isopropylmalate dehydratase, EC 4.2.1.33
   3-Carboxy-2-hydroxy-4-methylpentanoate <-> 2-Isopropylmaleate + H2O  (cytosol)
   Genes: EDM88388_1 or (EDM88385_1 and EDM88388_1) or (EDM88386_1 and EDM88387_1) or (EDM88387_1 and EDM88388_1)

12. L-threonine deaminase, EC 4.3.1.19
   L-Threonine -> 2-Oxobutanoate + Ammonium  (cytosol)
   Genes: EDM88104_1

13. 2-aceto-2-hydroxybutanoate synthase, EC 2.2.1.6
   2-Oxobutanoate + H+ + Pyruvate -> (S)-2-Aceto-2-hydroxybutanoate + CO2  (cytosol)
   Genes: (EDM85605_1 and EDM86718_1) or (EDM86718_1 and EDM88010_1) or (EDM86718_1 and EDM89151_1)

14. Ketol-acid reductoisomerase (2-Acetolactate), EC 1.1.1.86
   (S)-2-Aceto-2-hydroxybutanoate + H+ + NADPH <-> (R)-2,3-Dihydroxy-3-methylpentanoate + NADP+  (cytosol)
   Genes: EDM85606_1

15. Dihydroxy-acid dehydratase (2,3-dihydroxy-3-methylpentanoate), EC 4.2.1.9
   (R)-2,3-Dihydroxy-3-methylpentanoate -> (S)-3-Methyl-2-oxopentanoate + H2O  (cytosol)
   Genes: EDM86717_1

Genes: EDM85605_1, EDM86718_1, EDM88010_1, EDM89151_1, EDM86717_1, EDM87908_1, EDM86716_1, EDM88388_1, EDM88385_1, EDM88386_1, EDM88387_1, EDM85290_1, EDM85606_1, EDM88104_1